Biosynthesis of secondary metabolites - Acetobacterium wieringae (part 1 of 2)
KEGG pathway awi01110
Organism: Acetobacterium wieringae (Prokaryotes > Bacteria > Clostridia > Acetobacterium)
Genes are placed on KEGG's reference pathway by orthology. The organism may not use every step.
Only part of this genome's gene assignments is listed here.
Class: Pathway map

## Valine/isoleucine biosynthesis, pyruvate => valine / 2-oxobutanoate => isoleucine (module M00019, complete in this genome)
(1) Pyruvate <=> (S)-2-Acetolactate. (S)-2-Acetolactate + CO2 <=> 2 Pyruvate (R00226, EC 2.2.1.6). Catalysed by acetolactate synthase I/II/III large subunit: ilvB (CHL1_002112), ilvB (CHL1_002470); acetolactate synthase I/III small subunit: ilvN (CHL1_002110).
(2) (S)-2-Acetolactate <=> 3-Hydroxy-3-methyl-2-oxobutanoic acid (R05071, EC 1.1.1.86). Catalysed by ketol-acid reductoisomerase: ilvC (CHL1_002475).
(3) 3-Hydroxy-3-methyl-2-oxobutanoic acid <=> (R)-2,3-Dihydroxy-3-methylbutanoate. (R)-2,3-Dihydroxy-3-methylbutanoate + NADP+ <=> 3-Hydroxy-3-methyl-2-oxobutanoic acid + NADPH + H+ (R04440, EC 1.1.1.86). Catalysed by ketol-acid reductoisomerase: ilvC.
- Alternative to steps 2-3: (S)-2-Acetolactate => (R)-2,3-Dihydroxy-3-methylbutanoate. (R)-2,3-Dihydroxy-3-methylbutanoate + NADP+ <=> (S)-2-Acetolactate + NADPH + H+ (R04439, EC 1.1.1.86). Catalysed by ketol-acid reductoisomerase: ilvC.
(4) (R)-2,3-Dihydroxy-3-methylbutanoate <=> 3-Methyl-2-oxobutanoic acid. (R)-2,3-Dihydroxy-3-methylbutanoate <=> 3-Methyl-2-oxobutanoic acid + H2O (R04441, EC 4.2.1.9). Catalysed by dihydroxy-acid dehydratase: ilvD (CHL1_002471).
(5) 3-Methyl-2-oxobutanoic acid <=> L-Valine. L-Valine + 2-Oxoglutarate <=> 3-Methyl-2-oxobutanoic acid + L-Glutamate (R01214, EC 2.6.1.42). Catalysed by branched-chain amino acid aminotransferase: CHL1_001631, CHL1_003085.
(6) New starting compound: 2-Oxobutanoate <=> (S)-2-Aceto-2-hydroxybutanoate. Pyruvate + 2-Oxobutanoate <=> (S)-2-Aceto-2-hydroxybutanoate + CO2 (R08648, EC 2.2.1.6). Catalysed by acetolactate synthase I/II/III large subunit: ilvB; acetolactate synthase I/III small subunit: ilvN.
(7) (S)-2-Aceto-2-hydroxybutanoate <=> (R)-3-Hydroxy-3-methyl-2-oxopentanoate (R05069, EC 1.1.1.86). Catalysed by ketol-acid reductoisomerase: ilvC.
(8) (R)-3-Hydroxy-3-methyl-2-oxopentanoate <=> (R)-2,3-Dihydroxy-3-methylpentanoate. (R)-2,3-Dihydroxy-3-methylpentanoate + NADP+ <=> (R)-3-Hydroxy-3-methyl-2-oxopentanoate + NADPH + H+ (R05068, EC 1.1.1.86). Catalysed by ketol-acid reductoisomerase: ilvC.
(9) (R)-2,3-Dihydroxy-3-methylpentanoate <=> (S)-3-Methyl-2-oxopentanoic acid. (R)-2,3-Dihydroxy-3-methylpentanoate <=> (S)-3-Methyl-2-oxopentanoic acid + H2O (R05070, EC 4.2.1.9). Catalysed by dihydroxy-acid dehydratase: ilvD.
(10) (S)-3-Methyl-2-oxopentanoic acid <=> L-Isoleucine. L-Isoleucine + 2-Oxoglutarate <=> (S)-3-Methyl-2-oxopentanoic acid + L-Glutamate (R02199, EC 2.6.1.42). Catalysed by branched-chain amino acid aminotransferase: CHL1_001631, CHL1_003085.

## Histidine biosynthesis, PRPP => histidine (module M00026, complete in this genome)
(1) 5-Phospho-alpha-D-ribose 1-diphosphate <=> 1-(5-Phospho-D-ribosyl)-ATP. 1-(5-Phospho-D-ribosyl)-ATP + Diphosphate <=> ATP + 5-Phospho-alpha-D-ribose 1-diphosphate (R01071, EC 2.4.2.17). Catalysed by ATP phosphoribosyltransferase: hisG (CHL1_002201).
(2) 1-(5-Phospho-D-ribosyl)-ATP <=> Phosphoribosyl-AMP. 1-(5-Phospho-D-ribosyl)-ATP + H2O <=> Phosphoribosyl-AMP + Diphosphate (R04035, EC 3.6.1.31). Catalysed by phosphoribosyl-AMP cyclohydrolase / phosphoribosyl-ATP pyrophosphohydrolase: hisIE (CHL1_002208).
(3) Phosphoribosyl-AMP <=> 5-(5-Phospho-D-ribosylaminoformimino)-1-(5-phosphoribosyl)-imidazole-4-carboxamide. Phosphoribosyl-AMP + H2O <=> 5-(5-Phospho-D-ribosylaminoformimino)-1-(5-phosphoribosyl)-imidazole-4-carboxamide (R04037, EC 3.5.4.19). Catalysed by phosphoribosyl-AMP cyclohydrolase / phosphoribosyl-ATP pyrophosphohydrolase: hisIE.
(4) 5-(5-Phospho-D-ribosylaminoformimino)-1-(5-phosphoribosyl)-imidazole-4-carboxamide <=> N-(5'-Phospho-D-1'-ribulosylformimino)-5-amino-1-(5''-phospho-D-ribosyl)-4-imidazolecarboxamide (R04640, EC 5.3.1.16). Catalysed by phosphoribosylformimino-5-aminoimidazole carboxamide ribotide isomerase: hisA (CHL1_002206).
(5) N-(5'-Phospho-D-1'-ribulosylformimino)-5-amino-1-(5''-phospho-D-ribosyl)-4-imidazolecarboxamide <=> D-erythro-1-(Imidazol-4-yl)glycerol 3-phosphate. N-(5'-Phospho-D-1'-ribulosylformimino)-5-amino-1-(5''-phospho-D-ribosyl)-4-imidazolecarboxamide + L-Glutamine <=> D-erythro-1-(Imidazol-4-yl)glycerol 3-phosphate + 1-(5'-Phosphoribosyl)-5-amino-4-imidazolecarboxamide + L-Glutamate (R04558, EC 4.3.2.10). Catalysed by imidazole glycerol-phosphate synthase subunit HisF: hisF (CHL1_002207); imidazole glycerol-phosphate synthase subunit HisH: hisH (CHL1_002205).
(6) D-erythro-1-(Imidazol-4-yl)glycerol 3-phosphate <=> 3-(Imidazol-4-yl)-2-oxopropyl phosphate. D-erythro-1-(Imidazol-4-yl)glycerol 3-phosphate <=> 3-(Imidazol-4-yl)-2-oxopropyl phosphate + H2O (R03457, EC 4.2.1.19). Catalysed by imidazoleglycerol-phosphate dehydratase: hisB (CHL1_002204).
(7) 3-(Imidazol-4-yl)-2-oxopropyl phosphate <=> L-Histidinol phosphate. L-Histidinol phosphate + 2-Oxoglutarate <=> 3-(Imidazol-4-yl)-2-oxopropyl phosphate + L-Glutamate (R03243, EC 2.6.1.9). Catalysed by histidinol-phosphate aminotransferase: hisC (CHL1_002203).
(8) L-Histidinol phosphate <=> L-Histidinol. L-Histidinol phosphate + H2O <=> L-Histidinol + Orthophosphate (R03013, EC 3.1.3.15). Catalysed by histidinol-phosphatase (PHP family): hisJ (CHL1_002499).
(9) L-Histidinol <=> L-Histidinal. L-Histidinol + NAD+ <=> L-Histidinal + NADH + H+ (R03012, EC 1.1.1.23). Catalysed by histidinol dehydrogenase: hisD (CHL1_002202).
(10) L-Histidinal <=> L-Histidine. L-Histidinal + H2O + NAD+ <=> L-Histidine + NADH + H+ (R01163, EC 1.1.1.23). Catalysed by histidinol dehydrogenase: hisD.

## Shikimate pathway, phosphoenolpyruvate + erythrose-4P => chorismate (module M00022, complete in this genome)
(1) Phosphoenolpyruvate + D-Erythrose 4-phosphate <=> 2-Dehydro-3-deoxy-D-arabino-heptonate 7-phosphate. Phosphoenolpyruvate + D-Erythrose 4-phosphate + H2O <=> 2-Dehydro-3-deoxy-D-arabino-heptonate 7-phosphate + Orthophosphate (R01826, EC 2.5.1.54). Catalysed by 3-deoxy-7-phosphoheptulonate synthase: CHL1_003022; 3-deoxy-7-phosphoheptulonate synthase: aroF (CHL1_003193).
(2) 2-Dehydro-3-deoxy-D-arabino-heptonate 7-phosphate <=> 3-Dehydroquinate. 2-Dehydro-3-deoxy-D-arabino-heptonate 7-phosphate <=> 3-Dehydroquinate + Orthophosphate (R03083, EC 4.2.3.4). Catalysed by 3-dehydroquinate synthase: aroB (CHL1_000918).
(3) 3-Dehydroquinate <=> 3-Dehydroshikimate. 3-Dehydroquinate <=> 3-Dehydroshikimate + H2O (R03084, EC 4.2.1.10). Catalysed by 3-dehydroquinate dehydratase I: aroD (CHL1_000625).
(4) 3-Dehydroshikimate <=> Shikimate. Shikimate + NADP+ <=> 3-Dehydroshikimate + NADPH + H+ (R02413, EC 1.1.1.25). Catalysed by shikimate dehydrogenase: aroE (CHL1_000762).
(5) Shikimate <=> Shikimate 3-phosphate. ATP + Shikimate <=> ADP + Shikimate 3-phosphate (R02412, EC 2.7.1.71). Catalysed by shikimate kinase: CHL1_000763.
(6) Shikimate 3-phosphate <=> 5-O-(1-Carboxyvinyl)-3-phosphoshikimate. Phosphoenolpyruvate + Shikimate 3-phosphate <=> Orthophosphate + 5-O-(1-Carboxyvinyl)-3-phosphoshikimate (R03460, EC 2.5.1.19). Catalysed by 3-phosphoshikimate 1-carboxyvinyltransferase: aroA (CHL1_000919).
(7) 5-O-(1-Carboxyvinyl)-3-phosphoshikimate <=> Chorismate. 5-O-(1-Carboxyvinyl)-3-phosphoshikimate <=> Chorismate + Orthophosphate (R01714, EC 4.2.3.5). Catalysed by chorismate synthase: aroC (CHL1_000920).

## Tryptophan biosynthesis, chorismate => tryptophan (module M00023, complete in this genome)
(1) Chorismate <=> Anthranilate. Chorismate + Ammonia <=> Anthranilate + Pyruvate + H2O (R00985, EC 4.1.3.27). Catalysed by anthranilate synthase component I: trpE (CHL1_001923); anthranilate synthase component II: CHL1_001922. Alternatively: Chorismate + L-Glutamine <=> Anthranilate + Pyruvate + L-Glutamate (R00986, EC 4.1.3.27). Catalysed by anthranilate synthase component I: trpE; anthranilate synthase component II: CHL1_001922.
(2) Anthranilate <=> N-(5-Phospho-D-ribosyl)anthranilate. N-(5-Phospho-D-ribosyl)anthranilate + Diphosphate <=> Anthranilate + 5-Phospho-alpha-D-ribose 1-diphosphate (R01073, EC 2.4.2.18). Catalysed by anthranilate phosphoribosyltransferase: trpD (CHL1_000155), trpD (CHL1_001921).
(3) N-(5-Phospho-D-ribosyl)anthranilate <=> 1-(2-Carboxyphenylamino)-1-deoxy-D-ribulose 5-phosphate (R03509, EC 5.3.1.24). Catalysed by phosphoribosylanthranilate isomerase: CHL1_001919.
(4) 1-(2-Carboxyphenylamino)-1-deoxy-D-ribulose 5-phosphate <=> Indoleglycerol phosphate. 1-(2-Carboxyphenylamino)-1-deoxy-D-ribulose 5-phosphate <=> Indoleglycerol phosphate + CO2 + H2O (R03508, EC 4.1.1.48). Catalysed by indole-3-glycerol phosphate synthase: trpC (CHL1_001920).
(5) Indoleglycerol phosphate <=> L-Tryptophan. L-Serine + Indoleglycerol phosphate <=> L-Tryptophan + D-Glyceraldehyde 3-phosphate + H2O (R02722, EC 4.2.1.20). Catalysed by tryptophan synthase alpha chain: trpA (CHL1_001917); tryptophan synthase beta chain: trpB (CHL1_001918); tryptophan synthase beta chain: CHL1_002990.

## Threonine biosynthesis, aspartate => homoserine => threonine (module M00018, complete in this genome)
(1) L-Aspartate <=> 4-Phospho-L-aspartate. ATP + L-Aspartate <=> ADP + 4-Phospho-L-aspartate (R00480, EC 2.7.2.4). Catalysed by aspartate kinase: CHL1_000258, CHL1_001864.
(2) 4-Phospho-L-aspartate <=> L-Aspartate 4-semialdehyde. L-Aspartate 4-semialdehyde + Orthophosphate + NADP+ <=> 4-Phospho-L-aspartate + NADPH + H+ (R02291, EC 1.2.1.11). Catalysed by aspartate-semialdehyde dehydrogenase: CHL1_001861.
(3) L-Aspartate 4-semialdehyde <=> L-Homoserine. L-Homoserine + NAD+ <=> L-Aspartate 4-semialdehyde + NADH + H+ (R01773, EC 1.1.1.3). Catalysed by homoserine dehydrogenase: CHL1_000257. Alternatively: L-Homoserine + NADP+ <=> L-Aspartate 4-semialdehyde + NADPH + H+ (R01775, EC 1.1.1.3). Catalysed by homoserine dehydrogenase: CHL1_000257.
(4) L-Homoserine <=> O-Phospho-L-homoserine. ATP + L-Homoserine <=> ADP + O-Phospho-L-homoserine (R01771, EC 2.7.1.39). Catalysed by homoserine kinase: thrB (CHL1_000255).
(5) O-Phospho-L-homoserine <=> L-Threonine. O-Phospho-L-homoserine + H2O <=> L-Threonine + Orthophosphate (R01466, EC 4.2.3.1). Catalysed by threonine synthase: thrC (CHL1_000256).

## Leucine biosynthesis, 2-oxoisovalerate => 2-oxoisocaproate (module M00432, complete in this genome)
(1) 3-Methyl-2-oxobutanoic acid + Acetyl-CoA <=> alpha-Isopropylmalate. alpha-Isopropylmalate + CoA <=> Acetyl-CoA + 3-Methyl-2-oxobutanoic acid + H2O (R01213, EC 2.3.3.13). Catalysed by 2-isopropylmalate synthase: CHL1_000370, cimA (CHL1_002473), CHL1_002474.
(2) alpha-Isopropylmalate <=> (2R,3S)-3-Isopropylmalate. alpha-Isopropylmalate <=> 2-Isopropylmaleate + H2O (R03968, EC 4.2.1.33). Catalysed by 3-isopropylmalate/(R)-2-methylmalate dehydratase large subunit: CHL1_001350; 3-isopropylmalate/(R)-2-methylmalate dehydratase small subunit: CHL1_001351. Then: (2R,3S)-3-Isopropylmalate <=> 2-Isopropylmaleate + H2O (R04001, EC 4.2.1.33). Catalysed by 3-isopropylmalate/(R)-2-methylmalate dehydratase large subunit: CHL1_001350; 3-isopropylmalate/(R)-2-methylmalate dehydratase small subunit: CHL1_001351.
(3) (2R,3S)-3-Isopropylmalate => 4-Methyl-2-oxopentanoate. (2R,3S)-3-Isopropylmalate + NAD+ <=> (2S)-2-Isopropyl-3-oxosuccinate + NADH + H+ (R04426, EC 1.1.1.85). Catalysed by 3-isopropylmalate dehydrogenase: leuB (CHL1_002472). Then: 4-Methyl-2-oxopentanoate + CO2 <=> (2S)-2-Isopropyl-3-oxosuccinate (R01652). Non-enzymatic.

## dTDP-L-Rha biosynthesis, Glc-1P => dTDP-L-Rha (module M00793, complete in this genome)
(1) D-Glucose 1-phosphate <=> dTDP-glucose. dTTP + D-Glucose 1-phosphate <=> Diphosphate + dTDP-glucose (R02328, EC 2.7.7.24). Catalysed by glucose-1-phosphate thymidylyltransferase: rfbA (CHL1_000204).
(2) dTDP-glucose <=> dTDP-4-oxo-6-deoxy-D-glucose. dTDP-glucose <=> dTDP-4-oxo-6-deoxy-D-glucose + H2O (R06513, EC 4.2.1.46). Catalysed by dTDP-glucose 4,6-dehydratase: rfbB (CHL1_000206).
(3) dTDP-4-oxo-6-deoxy-D-glucose <=> dTDP-4-dehydro-beta-L-rhamnose (R06514, EC 5.1.3.13). Catalysed by dTDP-4-dehydrorhamnose 3,5-epimerase: rfbC (CHL1_000205).
(4) dTDP-4-dehydro-beta-L-rhamnose <=> dTDP-L-rhamnose. dTDP-L-rhamnose + NADP+ <=> dTDP-4-dehydro-beta-L-rhamnose + NADPH + H+ (R02777, EC 1.1.1.133). Catalysed by dTDP-4-dehydrorhamnose reductase: rfbD (CHL1_000203).

## Phenylalanine biosynthesis, chorismate => phenylpyruvate => phenylalanine (module M00024, complete in this genome)
(1) Chorismate <=> Prephenate (R01715, EC 5.4.99.5). Catalysed by chorismate mutase: CHL1_000254; chorismate mutase / prephenate dehydratase: pheA (CHL1_002918).
(2) Prephenate <=> Phenylpyruvate. Prephenate <=> Phenylpyruvate + H2O + CO2 (R01373, EC 4.2.1.51). Catalysed by chorismate mutase / prephenate dehydratase: pheA.
(3) Phenylpyruvate <=> L-Phenylalanine. L-Phenylalanine + 2-Oxoglutarate <=> Phenylpyruvate + L-Glutamate (R00694, EC 2.6.1.1, 2.6.1.57, 2.6.1.9). Catalysed by aspartate aminotransferase: CHL1_002956; histidinol-phosphate aminotransferase: hisC; aromatic-amino-acid transaminase: CHL1_002506.

## Cysteine biosynthesis, serine => cysteine (module M00021, complete in this genome)
(1) L-Serine <=> O-Acetyl-L-serine. L-Serine + Acetyl-CoA <=> O-Acetyl-L-serine + CoA (R00586, EC 2.3.1.30). Catalysed by serine O-acetyltransferase: CHL1_003311.
(2) O-Acetyl-L-serine + Hydrogen sulfide <=> L-Cysteine. O-Acetyl-L-serine + Hydrogen sulfide <=> L-Cysteine + Acetate (R00897, EC 2.5.1.47). Catalysed by cysteine synthase: CHL1_000065, CHL1_002299, cysK (CHL1_002312).

## Riboflavin biosynthesis, plants and bacteria, GTP => riboflavin/FMN/FAD (module M00125, partly present)
(1) GTP <=> 2,5-Diamino-6-(5-phospho-D-ribosylamino)pyrimidin-4(3H)-one. GTP + 4 H2O <=> Formate + 2,5-Diamino-6-(5-phospho-D-ribosylamino)pyrimidin-4(3H)-one + 2 Orthophosphate (R00425, EC 3.5.4.25). Catalysed by 3,4-dihydroxy 2-butanone 4-phosphate synthase / GTP cyclohydrolase II: CHL1_000035.
(2) 2,5-Diamino-6-(5-phospho-D-ribosylamino)pyrimidin-4(3H)-one <=> 5-Amino-6-(5'-phosphoribosylamino)uracil. 2,5-Diamino-6-(5-phospho-D-ribosylamino)pyrimidin-4(3H)-one + H2O <=> 5-Amino-6-(5'-phosphoribosylamino)uracil + Ammonia (R03459, EC 3.5.4.26). Catalysed by diaminohydroxyphosphoribosylaminopyrimidine deaminase / 5-amino-6-(5-phosphoribosylamino)uracil reductase: ribD (CHL1_000033).
(3) 5-Amino-6-(5'-phosphoribosylamino)uracil <=> 5-Amino-6-(5'-phospho-D-ribitylamino)uracil. 5-Amino-6-(5'-phospho-D-ribitylamino)uracil + NADP+ <=> 5-Amino-6-(5'-phosphoribosylamino)uracil + NADPH + H+ (R03458, EC 1.1.1.193). Catalysed by diaminohydroxyphosphoribosylaminopyrimidine deaminase / 5-amino-6-(5-phosphoribosylamino)uracil reductase: ribD.
(4) 5-Amino-6-(5'-phospho-D-ribitylamino)uracil <=> 5-Amino-6-(1-D-ribitylamino)uracil. Reaction R07280.
(5) New starting compound: D-Ribulose 5-phosphate <=> L-3,4-Dihydroxybutan-2-one 4-phosphate. D-Ribulose 5-phosphate <=> L-3,4-Dihydroxybutan-2-one 4-phosphate + Formate (R07281, EC 4.1.99.12). Catalysed by 3,4-dihydroxy 2-butanone 4-phosphate synthase / GTP cyclohydrolase II: CHL1_000035.
(6) 5-Amino-6-(1-D-ribitylamino)uracil + L-3,4-Dihydroxybutan-2-one 4-phosphate <=> 6,7-Dimethyl-8-(D-ribityl)lumazine. 5-Amino-6-(1-D-ribitylamino)uracil + L-3,4-Dihydroxybutan-2-one 4-phosphate <=> 6,7-Dimethyl-8-(D-ribityl)lumazine + 2 H2O + Orthophosphate (R04457, EC 2.5.1.78). Catalysed by 6,7-dimethyl-8-ribityllumazine synthase: ribE (CHL1_000036).
(7) 6,7-Dimethyl-8-(D-ribityl)lumazine <=> Riboflavin. 2 6,7-Dimethyl-8-(D-ribityl)lumazine <=> Riboflavin + 5-Amino-6-(1-D-ribitylamino)uracil (R00066, EC 2.5.1.9). Catalysed by riboflavin synthase: CHL1_000034.
(8) Riboflavin <=> FMN. ATP + Riboflavin <=> ADP + FMN (R00549, EC 2.7.1.26). Catalysed by riboflavin kinase / FMN adenylyltransferase: CHL1_001757.
(9) FMN <=> FAD. ATP + FMN <=> Diphosphate + FAD (R00161, EC 2.7.7.2). Catalysed by riboflavin kinase / FMN adenylyltransferase: CHL1_001757.

## Lysine biosynthesis, DAP aminotransferase pathway, aspartate => lysine (module M00527, partly present)
(1) L-Aspartate <=> 4-Phospho-L-aspartate. Reaction R00480 (CHL1_000258, CHL1_001864), as in step 1 of module M00018.
(2) 4-Phospho-L-aspartate <=> L-Aspartate 4-semialdehyde. Reaction R02291 (CHL1_001861), as in step 2 of module M00018.
(3) L-Aspartate 4-semialdehyde <=> (2S,4S)-4-Hydroxy-2,3,4,5-tetrahydrodipicolinate. L-Aspartate 4-semialdehyde + Pyruvate <=> (2S,4S)-4-Hydroxy-2,3,4,5-tetrahydrodipicolinate + H2O (R10147, EC 4.3.3.7). Catalysed by 4-hydroxy-tetrahydrodipicolinate synthase: dapA (CHL1_001862).
(4) (2S,4S)-4-Hydroxy-2,3,4,5-tetrahydrodipicolinate <=> 2,3,4,5-Tetrahydrodipicolinate. 2,3,4,5-Tetrahydrodipicolinate + NAD+ + H2O <=> (2S,4S)-4-Hydroxy-2,3,4,5-tetrahydrodipicolinate + NADH + H+ (R04198, EC 1.17.1.8). Catalysed by 4-hydroxy-tetrahydrodipicolinate reductase: dapB (CHL1_001863). Alternatively: 2,3,4,5-Tetrahydrodipicolinate + NADP+ + H2O <=> (2S,4S)-4-Hydroxy-2,3,4,5-tetrahydrodipicolinate + NADPH + H+ (R04199, EC 1.17.1.8). Catalysed by 4-hydroxy-tetrahydrodipicolinate reductase: dapB.
(5) 2,3,4,5-Tetrahydrodipicolinate <=> LL-2,6-Diaminoheptanedioate. LL-2,6-Diaminoheptanedioate + 2-Oxoglutarate <=> 2,3,4,5-Tetrahydrodipicolinate + L-Glutamate + H2O (R07613, EC 2.6.1.83). Catalysed by LL-diaminopimelate aminotransferase: CHL1_002003.
(6) LL-2,6-Diaminoheptanedioate <=> meso-2,6-Diaminoheptanedioate. Reaction R02735.
(7) meso-2,6-Diaminoheptanedioate <=> L-Lysine. meso-2,6-Diaminoheptanedioate <=> L-Lysine + CO2 (R00451, EC 4.1.1.20). Catalysed by diaminopimelate decarboxylase: CHL1_002004.

## C5 isoprenoid biosynthesis, non-mevalonate pathway (module M00096, partly present)
(1) D-Glyceraldehyde 3-phosphate + Pyruvate <=> 1-Deoxy-D-xylulose 5-phosphate. Pyruvate + D-Glyceraldehyde 3-phosphate <=> 1-Deoxy-D-xylulose 5-phosphate + CO2 (R05636, EC 2.2.1.7). Catalysed by 1-deoxy-D-xylulose-5-phosphate synthase: CHL1_000726.
(2) 1-Deoxy-D-xylulose 5-phosphate <=> 2-C-Methyl-D-erythritol 4-phosphate. 2-C-Methyl-D-erythritol 4-phosphate + NADP+ <=> 1-Deoxy-D-xylulose 5-phosphate + NADPH + H+ (R05688, EC 1.1.1.267). Catalysed by 1-deoxy-D-xylulose-5-phosphate reductoisomerase: CHL1_000990.
(3) 2-C-Methyl-D-erythritol 4-phosphate <=> 4-(Cytidine 5'-diphospho)-2-C-methyl-D-erythritol. 2-C-Methyl-D-erythritol 4-phosphate + CTP <=> 4-(Cytidine 5'-diphospho)-2-C-methyl-D-erythritol + Diphosphate (R05633, EC 2.7.7.60). Catalysed by 2-C-methyl-D-erythritol 4-phosphate cytidylyltransferase: ispD (CHL1_000527).
(4) 4-(Cytidine 5'-diphospho)-2-C-methyl-D-erythritol <=> 2-Phospho-4-(cytidine 5'-diphospho)-2-C-methyl-D-erythritol. 4-(Cytidine 5'-diphospho)-2-C-methyl-D-erythritol + ATP <=> 2-Phospho-4-(cytidine 5'-diphospho)-2-C-methyl-D-erythritol + ADP (R05634, EC 2.7.1.148). Catalysed by 4-diphosphocytidyl-2-C-methyl-D-erythritol kinase: ispE (CHL1_000628).
(5) 2-Phospho-4-(cytidine 5'-diphospho)-2-C-methyl-D-erythritol <=> 2-C-Methyl-D-erythritol 2,4-cyclodiphosphate. 2-Phospho-4-(cytidine 5'-diphospho)-2-C-methyl-D-erythritol <=> 2-C-Methyl-D-erythritol 2,4-cyclodiphosphate + CMP (R05637, EC 4.6.1.12). Catalysed by 2-C-methyl-D-erythritol 2,4-cyclodiphosphate synthase: ispF (CHL1_000336).
(6) 2-C-Methyl-D-erythritol 2,4-cyclodiphosphate <=> 1-Hydroxy-2-methyl-2-butenyl 4-diphosphate. 2-C-Methyl-D-erythritol 2,4-cyclodiphosphate + 2 Reduced ferredoxin <=> 1-Hydroxy-2-methyl-2-butenyl 4-diphosphate + H2O + 2 Oxidized ferredoxin (R08689, EC 1.17.7.1). Catalysed by (E)-4-hydroxy-3-methylbut-2-enyl-diphosphate synthase: ispG (CHL1_000985). Alternatively: 1-Hydroxy-2-methyl-2-butenyl 4-diphosphate + H2O + Oxidized flavodoxin <=> 2-C-Methyl-D-erythritol 2,4-cyclodiphosphate + Reduced flavodoxin (R10859, EC 1.17.7.3). Catalysed by (E)-4-hydroxy-3-methylbut-2-enyl-diphosphate synthase: ispG.
(7) 1-Hydroxy-2-methyl-2-butenyl 4-diphosphate <=> Isopentenyl diphosphate. Reaction R05884.
(8) Isopentenyl diphosphate <=> Dimethylallyl diphosphate. Reaction R01123.

## Siroheme biosynthesis, glutamyl-tRNA => siroheme (module M00846, partly present)
(1) L-Glutamyl-tRNA(Glu) <=> (S)-4-Amino-5-oxopentanoate. L-Glutamyl-tRNA(Glu) + NADPH + H+ <=> (S)-4-Amino-5-oxopentanoate + tRNA(Glu) + NADP+ (R04109, EC 1.2.1.70). Catalysed by glutamyl-tRNA reductase: hemA (CHL1_000456).
(2) (S)-4-Amino-5-oxopentanoate <=> 5-Aminolevulinate. 5-Aminolevulinate <=> (S)-4-Amino-5-oxopentanoate (R02272, EC 5.4.3.8). Catalysed by glutamate-1-semialdehyde 2,1-aminomutase: hemL (CHL1_000460).
(3) 5-Aminolevulinate <=> Porphobilinogen. 2 5-Aminolevulinate <=> Porphobilinogen + 2 H2O (R00036, EC 4.2.1.24). Catalysed by porphobilinogen synthase: hemB (CHL1_000459).
(4) Porphobilinogen <=> Hydroxymethylbilane. Reaction R00084.
(5) Hydroxymethylbilane <=> Uroporphyrinogen III. Hydroxymethylbilane <=> Uroporphyrinogen III + H2O (R03165, EC 4.2.1.75). Catalysed by uroporphyrinogen III methyltransferase / synthase: hemC (CHL1_000458).
(6) Uroporphyrinogen III <=> Precorrin 2. 2 S-Adenosyl-L-methionine + Uroporphyrinogen III <=> 2 S-Adenosyl-L-homocysteine + Precorrin 2 (R03194, EC 2.1.1.107). Catalysed by uroporphyrinogen III methyltransferase / synthase: hemC.
(7) Precorrin 2 <=> Sirohydrochlorin. Precorrin 2 + NAD+ <=> Sirohydrochlorin + NADH + H+ (R03947, EC 1.3.1.76). Catalysed by precorrin-2 dehydrogenase: CHL1_000457.
(8) Sirohydrochlorin <=> Siroheme. Reaction R02864.

## Ornithine-ammonia cycle (module M00978, partly present)
(1) Ammonia <=> L-Glutamine. ATP + L-Glutamate + Ammonia <=> ADP + Orthophosphate + L-Glutamine (R00253, EC 6.3.1.2). Catalysed by glutamine synthetase: CHL1_000164, glnA (CHL1_000166).
(2) L-Glutamine <=> Carbamoyl phosphate. 2 ATP + L-Glutamine + HCO3- + H2O <=> 2 ADP + Orthophosphate + L-Glutamate + Carbamoyl phosphate (R00575, EC 6.3.5.5). Catalysed by carbamoyl-phosphate synthase large subunit: carB (CHL1_000170); carbamoyl-phosphate synthase small subunit: carA (CHL1_000169).
(3) Carbamoyl phosphate <=> L-Citrulline. Carbamoyl phosphate + L-Ornithine <=> Orthophosphate + L-Citrulline (R01398, EC 2.1.3.3). Catalysed by ornithine carbamoyltransferase: argF (CHL1_002913).
(4) L-Citrulline <=> N-(L-Arginino)succinate. ATP + L-Citrulline + L-Aspartate <=> AMP + Diphosphate + N-(L-Arginino)succinate (R01954, EC 6.3.4.5). Catalysed by argininosuccinate synthase: CHL1_002520.
(5) N-(L-Arginino)succinate <=> L-Arginine. N-(L-Arginino)succinate <=> Fumarate + L-Arginine (R01086, EC 4.3.2.1). Catalysed by argininosuccinate lyase: argH (CHL1_002521).
(6) L-Arginine <=> CO2 + Ammonia. Reaction R13308.

## Pantothenate biosynthesis, valine/L-aspartate => pantothenate (module M00119, partly present)
(1) L-Valine <=> 3-Methyl-2-oxobutanoic acid. Reaction R01214 (CHL1_001631, CHL1_003085), as in step 5 of module M00019.
(2) 3-Methyl-2-oxobutanoic acid <=> 2-Dehydropantoate. 5,10-Methylenetetrahydrofolate + 3-Methyl-2-oxobutanoic acid + H2O <=> Tetrahydrofolate + 2-Dehydropantoate (R01226, EC 2.1.2.11). Catalysed by 3-methyl-2-oxobutanoate hydroxymethyltransferase: panB (CHL1_000716), panB (CHL1_000756).
(3) 2-Dehydropantoate <=> (R)-Pantoate. Reaction R02472.
(4) New starting compound: L-Aspartate <=> beta-Alanine. L-Aspartate <=> beta-Alanine + CO2 (R00489, EC 4.1.1.11, 4.1.1.15). Catalysed by aspartate 1-decarboxylase: CHL1_000754; glutamate decarboxylase: CHL1_003055.
(5) (R)-Pantoate + beta-Alanine <=> Pantothenate. ATP + (R)-Pantoate + beta-Alanine <=> AMP + Diphosphate + Pantothenate (R02473, EC 6.3.2.1). Catalysed by pantoate--beta-alanine ligase: panC (CHL1_000755).

## Trehalose biosynthesis, D-glucose-1P => trehalose (module M00565, partly present)
(1) D-Glucose 1-phosphate <=> ADP-glucose. ATP + D-Glucose 1-phosphate <=> Diphosphate + ADP-glucose (R00948, EC 2.7.7.27). Catalysed by glucose-1-phosphate adenylyltransferase: glgD (CHL1_000317), CHL1_000318.
(2) ADP-glucose <=> Amylose. ADP-glucose + Amylose <=> ADP + Amylose (R02421, EC 2.4.1.21). Catalysed by starch synthase: glgA (CHL1_000316).
(3) Amylose <=> Starch (R02110, EC 2.4.1.18). Catalysed by 1,4-alpha-glucan branching enzyme: glgB (CHL1_000320).
(4) Starch <=> Maltodextrin. Reaction R11261.
(5) Maltodextrin <=> 1-alpha-D-[(1->4)-alpha-D-Glucosyl](n-1)-alpha-D-glucopyranoside (R01824, EC 5.4.99.15). Catalysed by (1->4)-alpha-D-glucan 1-alpha-D-glucosylmutase: CHL1_003398.
(6) 1-alpha-D-[(1->4)-alpha-D-Glucosyl](n-1)-alpha-D-glucopyranoside <=> alpha,alpha-Trehalose. Reaction R11256.

## C10-C20 isoprenoid biosynthesis, bacteria (module M00364, partly present)
(1) Dimethylallyl diphosphate + Isopentenyl diphosphate <=> Geranyl diphosphate. Dimethylallyl diphosphate + Isopentenyl diphosphate <=> Diphosphate + Geranyl diphosphate (R01658, EC 2.5.1.1). Catalysed by geranylgeranyl diphosphate synthase, type II: CHL1_002534.
(2) Geranyl diphosphate + Isopentenyl diphosphate <=> trans,trans-Farnesyl diphosphate. Geranyl diphosphate + Isopentenyl diphosphate <=> Diphosphate + trans,trans-Farnesyl diphosphate (R02003, EC 2.5.1.10). Catalysed by geranylgeranyl diphosphate synthase, type II: CHL1_002534.
(3) trans,trans-Farnesyl diphosphate + Isopentenyl diphosphate <=> Geranylgeranyl diphosphate. trans,trans-Farnesyl diphosphate + Isopentenyl diphosphate <=> Diphosphate + Geranylgeranyl diphosphate (R02061, EC 2.5.1.29). Catalysed by geranylgeranyl diphosphate synthase, type II: CHL1_002534.

## Further reactions
- trans,trans-Farnesyl diphosphate <=> Presqualene diphosphate. 2 trans,trans-Farnesyl diphosphate <=> Diphosphate + Presqualene diphosphate (R00702, EC 2.5.1.96). Catalysed by 4,4'-diapophytoene synthase: CHL1_000150.
- 2,3-Dimethyl-5-phytylquinol <=> gamma-Tocopherol (R07502, EC 5.5.1.24). Catalysed by tocopherol cyclase: CHL1_000153.
- 2-Methyl-6-phytylquinol <=> delta-Tocopherol (R07503, EC 5.5.1.24). Catalysed by tocopherol cyclase: CHL1_000153.
- 6-Geranylgeranyl-2,3-dimethylbenzene-1,4-diol <=> gamma-Tocotrienol. gamma-Tocotrienol <=> 6-Geranylgeranyl-2,3-dimethylbenzene-1,4-diol (R10624, EC 5.5.1.24). Catalysed by tocopherol cyclase: CHL1_000153.
- 6-Geranylgeranyl-2-methylbenzene-1,4-diol <=> delta-Tocotrienol. delta-Tocotrienol <=> 6-Geranylgeranyl-2-methylbenzene-1,4-diol (R10623, EC 5.5.1.24). Catalysed by tocopherol cyclase: CHL1_000153.
- trans-Anhydromevalonate 5-phosphate <=> Isopentenyl phosphate. trans-Anhydromevalonate 5-phosphate <=> Isopentenyl phosphate + CO2 (R12895, EC 4.1.1.126). Catalysed by flavin prenyltransferase: CHL1_000350.
- Uroporphyrinogen III <=> Coproporphyrinogen III. Uroporphyrinogen III <=> Coproporphyrinogen III + 4 CO2 (R03197, EC 4.1.1.37). Catalysed by uroporphyrinogen decarboxylase: CHL1_000719, CHL1_002301, CHL1_002309.
- 2-Phosphoglycolate <=> Glycolate. 2-Phosphoglycolate + H2O <=> Glycolate + Orthophosphate (R01334, EC 3.1.3.18). Catalysed by phosphoglycolate phosphatase: CHL1_001478, CHL1_002588, CHL1_002916.
- Glycine <=> L-Serine. 5,10-Methylenetetrahydrofolate + Glycine + H2O <=> Tetrahydrofolate + L-Serine (R00945, EC 2.1.2.1). Catalysed by glycine hydroxymethyltransferase: CHL1_002437.
- Hydroxypyruvate <=> D-Glycerate. D-Glycerate + NAD+ <=> Hydroxypyruvate + NADH + H+ (R01388, EC 1.1.1.29). Catalysed by glycerate dehydrogenase: CHL1_001276.
- Glycine <=> Ammonia. Glycine + Tetrahydrofolate + NAD+ <=> 5,10-Methylenetetrahydrofolate + Ammonia + CO2 + NADH + H+ (R01221, EC 1.4.1.27). Catalysed by glycine cleavage system P protein (glycine dehydrogenase) subunit 1: gcvPA (CHL1_000366); glycine cleavage system P protein (glycine dehydrogenase) subunit 2: gcvPB (CHL1_000367); dihydrolipoyl dehydrogenase: lpdA (CHL1_000133), lpdA (CHL1_000753), lpdA (CHL1_001694), lpdA (CHL1_002595), lpdA (CHL1_003361); glycine cleavage system H protein: gcvH (CHL1_000364), gcvH (CHL1_001699).
- 4-Hydroxy-3-polyprenylbenzoate <=> 2-Polyprenylphenol. 2-Polyprenylphenol + CO2 <=> 4-Hydroxy-3-polyprenylbenzoate (R04985, EC 4.1.1.98). Catalysed by flavin prenyltransferase: CHL1_000350.
- 3,4-Dihydroxy-L-phenylalanine <=> 4,5-seco-Dopa. 3,4-Dihydroxy-L-phenylalanine + Oxygen <=> 4,5-seco-Dopa (R08836, EC 1.13.11.-). Catalysed by 4,5-DOPA dioxygenase extradiol: ygiD (CHL1_003416).
- Indoleglycerol phosphate <=> Indole. Indoleglycerol phosphate <=> Indole + D-Glyceraldehyde 3-phosphate (R02340, EC 4.2.1.20). Catalysed by tryptophan synthase alpha chain: trpA; tryptophan synthase beta chain: trpB; tryptophan synthase beta chain: CHL1_002990.
- L-Methionine <=> S-Adenosyl-L-methionine. Orthophosphate + Diphosphate + S-Adenosyl-L-methionine <=> ATP + L-Methionine + H2O (R00177, EC 2.5.1.6). Catalysed by S-adenosylmethionine synthetase: metK (CHL1_002565).
- Acetyl-CoA + Oxaloacetate <=> Citrate. Citrate + CoA <=> Acetyl-CoA + H2O + Oxaloacetate (R00351, EC 2.3.3.1). Catalysed by citrate synthase: CHL1_001744.
